SRR22360846_bin.1 (ParkinsonLab/Chicken_microbiome): (S)-lactate fermentation to propanoate, acetate and hydrogen
Organism: an organism or community that the file does not name
3 reactions and 2 genes.

1. ATP:acetate phosphotransferase (rxn00225_c0), EC 2.7.2.1
   ATP + Acetate ⇌ ADP + Acetylphosphate  (cytosol)
   Genes: k141_2448_13466_14638

2. (S)-Lactate:NAD+ oxidoreductase (rxn00499_c0), EC 1.1.1.27
   NAD + L-Lactate ⇌ H+ + Pyruvate + NADH  (cytosol)
   Genes: k141_95332_74570_75460

3. 3-Mercaptolactate:NAD+ oxidoreductase (rxn02228_c0), EC 1.1.1.27
   NAD + 3-Mercaptolactate ⇌ H+ + NADH + Mercaptopyruvate  (cytosol)
   Genes: k141_95332_74570_75460

Genes: k141_2448_13466_14638, k141_95332_74570_75460